A KEGG organism pathway
Organism: Chondromyces crocatus (Prokaryotes > Bacteria > Myxococcota > Chondromyces)
Projected from a reference pathway through KEGG orthologs, so not all of it need apply to this organism.

Reaction sequence 1:
(1) D-Fructose 6-phosphate => D-Glucosamine 6-phosphate. L-Glutamine + D-Fructose 6-phosphate <=> L-Glutamate + D-Glucosamine 6-phosphate (R00768, EC 2.6.1.16). Catalysed by glutamine---fructose-6-phosphate transaminase (isomerizing): glmS (CMC5_012180).
(2) D-Glucosamine 6-phosphate => alpha-D-Glucosamine 1-phosphate. alpha-D-Glucosamine 1-phosphate <=> D-Glucosamine 6-phosphate (R02060, EC 5.4.2.10). Catalysed by phosphoglucosamine mutase: glmM (CMC5_029160).
(3) alpha-D-Glucosamine 1-phosphate => N-Acetyl-alpha-D-glucosamine 1-phosphate. Acetyl-CoA + alpha-D-Glucosamine 1-phosphate <=> CoA + N-Acetyl-alpha-D-glucosamine 1-phosphate (R05332, EC 2.3.1.157). Catalysed by bifunctional UDP-N-acetylglucosamine pyrophosphorylase / glucosamine-1-phosphate N-acetyltransferase: glmU (CMC5_034050).
(4) N-Acetyl-alpha-D-glucosamine 1-phosphate => UDP-N-acetyl-alpha-D-glucosamine. UTP + N-Acetyl-alpha-D-glucosamine 1-phosphate <=> Diphosphate + UDP-N-acetyl-alpha-D-glucosamine (R00416, EC 2.7.7.23). Catalysed by bifunctional UDP-N-acetylglucosamine pyrophosphorylase / glucosamine-1-phosphate N-acetyltransferase: glmU.
(5) UDP-N-acetyl-alpha-D-glucosamine => UDP-N-acetyl-3-(1-carboxyvinyl)-D-glucosamine. Phosphoenolpyruvate + UDP-N-acetyl-alpha-D-glucosamine <=> UDP-N-acetyl-3-(1-carboxyvinyl)-D-glucosamine + Orthophosphate (R00660, EC 2.5.1.7). Catalysed by UDP-N-acetylglucosamine 1-carboxyvinyltransferase: murA (CMC5_011730).
(6) UDP-N-acetyl-3-(1-carboxyvinyl)-D-glucosamine => UDP-N-acetylmuramate. UDP-N-acetylmuramate + NAD+ <=> UDP-N-acetyl-3-(1-carboxyvinyl)-D-glucosamine + NADH + H+ (R03191, EC 1.3.1.98). Catalysed by UDP-N-acetylmuramate dehydrogenase: murB (CMC5_004920). Alternatively: UDP-N-acetylmuramate + NADP+ <=> UDP-N-acetyl-3-(1-carboxyvinyl)-D-glucosamine + NADPH + H+ (R03192, EC 1.3.1.98). Catalysed by UDP-N-acetylmuramate dehydrogenase: murB.

Reaction sequence 2:
(1) alpha-D-Glucose => alpha-D-Glucose 6-phosphate. ATP + alpha-D-Glucose <=> ADP + alpha-D-Glucose 6-phosphate (R01786, EC 2.7.1.2). Catalysed by glucokinase: CMC5_043990. Alternatively: Polyphosphate + alpha-D-Glucose <=> Polyphosphate + alpha-D-Glucose 6-phosphate (R02189, EC 2.7.1.63). Catalysed by polyphosphate glucokinase: CMC5_011670.
(2) alpha-D-Glucose 6-phosphate => D-Glucose 1-phosphate. D-Glucose 1-phosphate <=> alpha-D-Glucose 6-phosphate (R00959, EC 5.4.2.2). Catalysed by phosphoglucomutase: pgm (CMC5_063140); phosphomannomutase / phosphoglucomutase: cpsG (CMC5_008980).
(3) D-Glucose 1-phosphate => UDP-glucose. UTP + D-Glucose 1-phosphate <=> Diphosphate + UDP-glucose (R00289, EC 2.7.7.9). Catalysed by UTP--glucose-1-phosphate uridylyltransferase: CMC5_006010.

Reaction sequence 3:
(1) D-Fructose 6-phosphate <=> D-Mannose 6-phosphate. D-Mannose 6-phosphate <=> D-Fructose 6-phosphate (R00772, EC 5.3.1.8). Catalysed by mannose-6-phosphate isomerase: CMC5_040950.
(2) D-Mannose 6-phosphate <=> D-Mannose 1-phosphate (R01818, EC 5.4.2.8). Catalysed by phosphomannomutase: pgm (CMC5_030760); phosphomannomutase / phosphoglucomutase: cpsG.
(3) D-Mannose 1-phosphate => GDP-mannose. GTP + D-Mannose 1-phosphate <=> Diphosphate + GDP-mannose (R00885, EC 2.7.7.13). Catalysed by mannose-1-phosphate guanylyltransferase: CMC5_049650; mannose-1-phosphate guanylyltransferase: CMC5_011570.

Reaction sequence 4 (genes listed for only part of it):
(1) Sedoheptulose 7-phosphate <=> D-glycero-alpha-D-manno-Heptose 7-phosphate (R09769, EC 5.3.1.28). Catalysed by D-sedoheptulose 7-phosphate isomerase: gmhA (CMC5_049820).
(2) D-glycero-alpha-D-manno-Heptose 7-phosphate => D-glycero-alpha-D-manno-Heptose 1,7-bisphosphate. D-glycero-alpha-D-manno-Heptose 7-phosphate + ATP <=> D-glycero-alpha-D-manno-Heptose 1,7-bisphosphate + ADP (R09770, EC 2.7.1.168). Catalysed by D-glycero-alpha-D-manno-heptose-7-phosphate kinase: CMC5_014780, CMC5_049810.
(3) D-glycero-alpha-D-manno-Heptose 1,7-bisphosphate => D-glycero-alpha-D-manno-Heptose 1-phosphate. D-glycero-alpha-D-manno-Heptose 1,7-bisphosphate + H2O <=> D-glycero-alpha-D-manno-Heptose 1-phosphate + Orthophosphate (R09771, EC 3.1.3.83). Catalysed by D-glycero-D-manno-heptose 1,7-bisphosphate phosphatase: CMC5_049830.
(4) D-glycero-alpha-D-manno-Heptose 1-phosphate => GDP-D-glycero-alpha-D-manno-heptose. Reaction R09772. No gene is listed for this step.

Reaction sequence 5 (genes listed for only part of it):
(1) UDP-N-acetyl-alpha-D-glucosamine => UDP-N-acetyl-2-amino-2-deoxy-D-glucuronate. UDP-N-acetyl-alpha-D-glucosamine + 2 NAD+ + H2O <=> UDP-N-acetyl-2-amino-2-deoxy-D-glucuronate + 2 NADH + 2 H+ (R00421, EC 1.1.1.136). Catalysed by UDP-N-acetyl-D-glucosamine dehydrogenase: CMC5_019120.
(2) UDP-N-acetyl-2-amino-2-deoxy-D-glucuronate <=> UDP-N-acetyl-D-galactosaminuronic acid (R08706, EC 5.1.3.45). Catalysed by UDP-N-acetylglucosamine/UDP-N-acetyl-alpha-D-glucosaminouronate 4-epimerase: galE (CMC5_049960).
(3) From the substrate of step 1: UDP-N-acetyl-alpha-D-glucosamine <=> UDP-N-acetyl-D-galactosamine (R00418, EC 5.1.3.7). Catalysed by UDP-N-acetylglucosamine/UDP-N-acetyl-alpha-D-glucosaminouronate 4-epimerase: galE.
(4) UDP-N-acetyl-D-galactosamine => UDP-N-acetyl-D-galactosaminuronic acid. Reaction R06894. No gene is listed for this step.

Reaction sequence 6 (genes listed for only part of it):
(1) D-Glucose 1-phosphate => dTDP-glucose. dTTP + D-Glucose 1-phosphate <=> Diphosphate + dTDP-glucose (R02328, EC 2.7.7.24). Catalysed by glucose-1-phosphate thymidylyltransferase: rfbA (CMC5_012510).
(2) dTDP-glucose => dTDP-4-oxo-6-deoxy-D-glucose. dTDP-glucose <=> dTDP-4-oxo-6-deoxy-D-glucose + H2O (R06513, EC 4.2.1.46). Catalysed by dTDP-glucose 4,6-dehydratase: rfbB (CMC5_012520).
(3) dTDP-4-oxo-6-deoxy-D-glucose => dTDP-4-dehydro-beta-L-rhamnose. Reaction R06514. No gene is listed for this step.
(4) dTDP-4-dehydro-beta-L-rhamnose => dTDP-L-rhamnose. Reaction R02777. No gene is listed for this step.

Reaction sequence 7 (genes listed for only part of it):
(1) D-Glucose 1-phosphate => CDP-glucose. CTP + D-Glucose 1-phosphate <=> Diphosphate + CDP-glucose (R00956, EC 2.7.7.33). Catalysed by glucose-1-phosphate cytidylyltransferase: rfbF (CMC5_012590).
(2) CDP-glucose => CDP-4-dehydro-6-deoxy-D-glucose. CDP-glucose <=> CDP-4-dehydro-6-deoxy-D-glucose + H2O (R02426, EC 4.2.1.45). Catalysed by CDP-glucose 4,6-dehydratase: CMC5_012600.
(3) CDP-4-dehydro-6-deoxy-D-glucose => CDP-4-dehydro-3,6-dideoxy-D-glucose. Reaction R03391 or R03392. No gene is listed for this step.
(4) CDP-4-dehydro-3,6-dideoxy-D-glucose => CDP-abequose. Reaction R08711. No gene is listed for this step.

Reaction sequence 8 (genes listed for only part of it):
(1) 1,6-Anhydro-N-acetyl-beta-muramate => N-Acetylmuramic acid 6-phosphate. Reaction R12755. No gene is listed for this step.
(2) N-Acetylmuramic acid 6-phosphate => N-Acetylmuramate. N-Acetylmuramic acid 6-phosphate + H2O <=> N-Acetylmuramate + Orthophosphate (R11785, EC 3.1.3.105). Catalysed by N-acetyl-D-muramate 6-phosphate phosphatase: gph (CMC5_010310).
(3) N-Acetylmuramate => N-Acetylmuramic acid alpha-1-phosphate. Reaction R11024. No gene is listed for this step.
(4) N-Acetylmuramic acid alpha-1-phosphate => UDP-N-acetylmuramate. N-Acetylmuramic acid alpha-1-phosphate + UTP <=> UDP-N-acetylmuramate + Diphosphate (R11025, EC 2.7.7.99). Catalysed by N-acetyl-alpha-D-muramate 1-phosphate uridylyltransferase: CMC5_049800.

Further reactions:
  Sedoheptulose 7-phosphate <=> D-glycero-beta-D-manno-Heptose 7-phosphate (R05645, EC 5.3.1.28). Catalysed by D-sedoheptulose 7-phosphate isomerase: gmhA.
  D-glycero-beta-D-manno-Heptose 1,7-bisphosphate => D-glycero-beta-D-manno-Heptose 1-phosphate. D-glycero-beta-D-manno-Heptose 1,7-bisphosphate + H2O <=> D-glycero-beta-D-manno-Heptose 1-phosphate + Orthophosphate (R05647, EC 3.1.3.82). Catalysed by D-glycero-D-manno-heptose 1,7-bisphosphate phosphatase: CMC5_049830.
  UDP-2-acetamido-3-amino-2,3-dideoxy-alpha-D-glucuronate => UDP-2,3-diacetamido-2,3-dideoxy-alpha-D-glucuronate. Acetyl-CoA + UDP-2-acetamido-3-amino-2,3-dideoxy-alpha-D-glucuronate <=> CoA + UDP-2,3-diacetamido-2,3-dideoxy-alpha-D-glucuronate (R10100, EC 2.3.1.201). Catalysed by UDP-2-acetamido-3-amino-2,3-dideoxy-glucuronate N-acetyltransferase: CMC5_016490.
  UDP-glucose => UDP-glucuronate. UDP-glucose + H2O + 2 NAD+ <=> UDP-glucuronate + 2 NADH + 2 H+ (R00286, EC 1.1.1.22). Catalysed by UDPglucose 6-dehydrogenase: ugd (CMC5_037300).
  UDP-N-acetyl-alpha-D-glucosamine <=> UDP-N-acetyl-D-mannosamine (R00420, EC 5.1.3.14). Catalysed by UDP-N-acetylglucosamine 2-epimerase (non-hydrolysing): wecB (CMC5_058840).
  UDP-glucose <=> UDP-alpha-D-galactose (R00291, EC 5.1.3.2). Catalysed by UDP-glucose 4-epimerase: galE (CMC5_042410), CMC5_047410, galE, CMC5_051960, CMC5_052220, CMC5_053140, CMC5_068840.
  D-Glucose 1-phosphate => ADP-glucose. ATP + D-Glucose 1-phosphate <=> Diphosphate + ADP-glucose (R00948, EC 2.7.7.27). Catalysed by glucose-1-phosphate adenylyltransferase: glgC (CMC5_080710).
  alpha-D-Glucose 6-phosphate <=> D-Fructose 6-phosphate (R13199, EC 5.3.1.9). Catalysed by glucose-6-phosphate isomerase: pgi (CMC5_033120).
  D-Fructose => D-Fructose 6-phosphate. ATP + D-Fructose <=> ADP + D-Fructose 6-phosphate (R00760, EC 2.7.1.4). Catalysed by fructokinase: CMC5_019530.

The pathway described above: Biosynthesis of nucleotide sugars - Chondromyces crocatus
KEGG pathway ccro01250
Class: Pathway map

Modules complete in this genome:
  UDP-Glc biosynthesis, Glc => UDP-Glc (M00549)
  UDP-GlcNAc biosynthesis, prokaryotes, Fru-6P => UDP-GlcNAc (M00909)
  UDP-MurNAc biosynthesis, Fru-6P => UDP-MurNAc (M00995)
  GDP-Man biosynthesis, Fru-6P => GDP-Man (M01000)
